One subsystem of reduced_model_S13 (LewisLabUCSD/iCHO3K), a genome-scale metabolic model of an organism or community that the file does not name: 43 reactions and 61 genes.

1. pcorem3 transport
   (galnac)1 (glcnac)1 (man)1 (ser/thr)1-Phosphate [endoplasmic reticulum] → (galnac)1 (glcnac)1 (man)1 (ser/thr)1-Phosphate [Golgi apparatus]
   Genes: Sar1b or (Sar1a and Sec13 and Sec31a) or (Sec31b and Sec23a) or (Sec23b and Sec24c) or Sec24a or Sec24b or Sec24d

2. protein-O-mannose CDP-ribitoltransferase
   (galnac)1 (glcnac)1 (man)1 (ser/thr)1-Phosphate + cdp-ribitol → rbtlpgalnmser + CDP  (Golgi apparatus)
   Genes: Fktn

3. protein-O-mannose CDP-ribitoltransferase
   cdp-ribitol + rbtlpgalnmser → CDP + rbtlprbtlpgalnmser  (Golgi apparatus)
   Genes: LOC113837384

4. UDP-D-Xylose:Ribitol-5-Phosphate Beta1,4-Xylosyltransferase
   udp-d-xylose + rbtlprbtlpgalnmser → udp c9h11n2o12p2 + xylrbtlprbtlpgalnmser  (Golgi apparatus)
   Genes: Rxylt1

5. UDP-GlcNAc:BetaGal Beta-1,3-N-Acetylglucosaminyltransferase
   udp-n-acetyl-d-glucosamine + xylrbtlprbtlpgalnmser → udp c9h11n2o12p2 + nxylrbtlprbtlpgalnmser  (Golgi apparatus)
   Genes: B3gnt2 or B3gnt4 or B3gnt3

6. LARGE Xylosyl- And Glucuronyltransferase
   nxylrbtlprbtlpgalnmser + udp-d-xylose → udp c9h11n2o12p2 + alpha dystroglycan  (Golgi apparatus)
   Genes: Large1 or Large2

7. Galactosylceramide Sulfotransferase
   d-galactosyl-n-acylsphingosine + 3'-phosphoadenosine 5'-phosphosulfate; (2r,3s,4r,5r)-5-(6-amino-9h-purin-9-yl)-4-hydroxy-2-({[(sulfonatooxy)phosphinato]oxy}methyl)oxolan-3-yl phosphate → H+ + sulfatide galactocerebroside + adenosine 3',5'-bismonophosphate  (lysosome)
   Genes: Gal3st1

8. Galactosylceramidase
   h2o + d-galactosyl-n-acylsphingosine → d-glucose + n-acylsphingosine  (lysosome)
   Genes: Galc

9. Beta-Galactoside Alpha-2, 3-Sialyltransferase
   cmp-n-acetylneuraminate + gibberellin a1(1-) → H+ + cmp c9h12n3o8p + gm1b  (cytosol)
   Genes: LOC113830741 or St3gal4 or St3gal2

10. HMR 0823
   cmp-n-acetylneuraminate + gm1b → H+ + cmp c9h12n3o8p + n-acetylneuraminosyl-d-galactosyl-n-acetyl-d-galactosaminyl-(n-acetylneuraminosyl)-d-galactosyl-d-glucosylceramide dianion  (cytosol)
   Genes: St6galnac5 or St6galnac4 or St6galnac6 or St6galnac3

11. Beta-Galactosidase
   h2o + gibberellin a1(1-) → d-galactose + gibberellin a2  (cytosol)
   Genes: Lct or Glb1l or Glb1

12. Lactosylceramide Alpha-2, 3-Sialyltransferase
   cmp-n-acetylneuraminate + gibberellin a2 → H+ + cmp c9h12n3o8p + n-acetyl-beta-d-galactosaminyl-(1->4)-[alpha-n-acetylneuraminosyl-(2->3)]-beta-d-galactosyl-beta-d-glucosyl-(1<->1)-ceramide anion  (cytosol)
   Genes: LOC113836690 or St3gal5

13. Beta-N-Acetylhexosaminidase
   h2o + n-acetyl-beta-d-galactosaminyl-(1->4)-[alpha-n-acetylneuraminosyl-(2->3)]-beta-d-galactosyl-beta-d-glucosyl-(1<->1)-ceramide anion → n-acetyl-d-galactosamine + alpha-n-acetylneuraminosyl-(2->3)-beta-d-galactosyl-(1->4)-beta-d-glucosylceramide(1-); gm3  (cytosol)
   Genes: LOC100756663 or LOC100756951 or LOC100766960 or Hexd or Hexa

14. Exo-Alpha-Sialidase
   h2o + alpha-n-acetylneuraminosyl-(2->3)-beta-d-galactosyl-(1->4)-beta-d-glucosylceramide(1-); gm3 → n-acetylneuraminate + galactosyl glucosyl ceramide  (cytosol)
   Genes: Neu2 or Neu3 or Neu4 or Neu1

15. GapFill-R04018
   n-acetylneuraminate + d-galactosyl-n-acylsphingosine ⇌ h2o + gm4-pool  (cytosol)
   Genes: Neu3 or Neu2 or Neu1 or Neu4

16. Lactosylceramide Alpha-2, 3-Sialyltransferase
   cmp-n-acetylneuraminate + galactosyl glucosyl ceramide → H+ + cmp c9h12n3o8p + alpha-n-acetylneuraminosyl-(2->3)-beta-d-galactosyl-(1->4)-beta-d-glucosylceramide(1-); gm3  (cytosol)
   Genes: St3gal5

17. (N-Acetylneuraminyl)-Galactosylglucosylceramide N-Acetylgalactosaminyltransferase
   udp-n-acetyl-d-galactosamine + alpha-n-acetylneuraminosyl-(2->3)-beta-d-galactosyl-(1->4)-beta-d-glucosylceramide(1-); gm3 → H+ + udp c9h11n2o12p2 + n-acetyl-beta-d-galactosaminyl-(1->4)-[alpha-n-acetylneuraminosyl-(2->3)]-beta-d-galactosyl-beta-d-glucosyl-(1<->1)-ceramide anion  (cytosol)
   Genes: B4galnt1

18. Alpha-N-Acetylneuraminate Alpha-2, 8-Sialyltransferase
   cmp-n-acetylneuraminate + n-acetyl-beta-d-galactosaminyl-(1->4)-[alpha-n-acetylneuraminosyl-(2->3)]-beta-d-galactosyl-beta-d-glucosyl-(1<->1)-ceramide anion → H+ + cmp c9h12n3o8p + gd2  (cytosol)
   Genes: St8sia1

19. Ganglioside Galactosyltransferase
   udpgalactose + gd2 → H+ + udp c9h11n2o12p2 + gd1b  (cytosol)
   Genes: B3galt4 or B3galt4

20. Beta-Galactoside Alpha-2, 3-Sialyltransferase
   cmp-n-acetylneuraminate + gd1b → H+ + cmp c9h12n3o8p + gt1b  (cytosol)
   Genes: LOC113830741 or St3gal4 or St3gal2

21. HMR 0846
   cmp-n-acetylneuraminate + gt1b → H+ + cmp c9h12n3o8p + gq1b  (cytosol)
   Genes: St8sia5

22. Exo-Alpha-Sialidase
   h2o + gq1b → n-acetylneuraminate + gt1b  (cytosol)
   Genes: Neu2 or Neu3 or Neu1

23. Alpha-N-Acetylneuraminate Alpha-2, 8-Sialyltransferase
   cmp-n-acetylneuraminate + alpha-n-acetylneuraminosyl-(2->3)-beta-d-galactosyl-(1->4)-beta-d-glucosylceramide(1-); gm3 → H+ + cmp c9h12n3o8p + gd3  (cytosol)
   Genes: St8sia1

24. Alpha-N-Acetylneuraminate Alpha-2, 8-Sialyltransferase
   cmp-n-acetylneuraminate + gd3 → H+ + cmp c9h12n3o8p + gt3  (cytosol)
   Genes: St8sia5 or St8sia1

25. Lactosylceramide 1, 3-N-Acetyl-Beta-D-Glucosaminyltransferase
   udp-n-acetyl-d-glucosamine + galactosyl glucosyl ceramide → H+ + udp c9h11n2o12p2 + lactotriaosylceramide  (cytosol)
   Genes: B3gnt5

26. HMR 0875
   udpgalactose + lactotriaosylceramide → H+ + udp c9h11n2o12p2 + paragloboside  (cytosol)
   Genes: B4galt1 or B4galt2 or B4galt4 or B4galt3

27. N-Acetyllactosaminide Beta-1, 3-N-Acetylglucosaminyltransferase
   udp-n-acetyl-d-glucosamine + paragloboside → H+ + udp c9h11n2o12p2 + nlc5cer  (cytosol)
   Genes: B3gnt2 or B4gat1 or B3gnt4 or B3gnt3

28. HMR 0890
   udpgalactose + nlc5cer → H+ + udp c9h11n2o12p2 + nLc6Cer  (cytosol)
   Genes: B4galt1 or B4galt2 or B4galt4 or B4galt3

29. HMR_0898
   gdp-l-fucose + nLc6Cer → H+ + gdp c10h12n5o11p2 + vi2fuc-nlc6  (cytosol)
   Genes: Fut1 or LOC113836307

30. Fucosylgalactoside 3-Alpha-Galactosyltransferase
   udpgalactose + vi2fuc-nlc6 → H+ + udp c9h11n2o12p2 + (gal)4 (glc)1 (glcnac)2 (lfuc)1 (cer)1 (14)  (cytosol)
   Genes: Abo or Abo

31. Beta-Galactosidase
   h2o + ganglioside gm1 → d-galactose + n-acetyl-beta-d-galactosaminyl-(1->4)-[alpha-n-acetylneuraminosyl-(2->3)]-beta-d-galactosyl-beta-d-glucosyl-(1<->1)-ceramide anion  (cytosol)
   Genes: Lct or Glb1l or Glb1

32. Beta-Galactoside Alpha-2, 3-Sialyltransferase
   cmp-n-acetylneuraminate + ganglioside gm1 → H+ + cmp c9h12n3o8p + n-acetylneuraminosyl-d-galactosyl-n-acetyl-d-galactosaminyl-(n-acetylneuraminosyl)-d-galactosyl-d-glucosylceramide dianion  (cytosol)
   Genes: LOC113830741 or St3gal4 or St3gal2

33. RE2677
   n-acylsphingosine + udpgalactose → H+ + udp c9h11n2o12p2 + d-galactosyl-n-acylsphingosine  (cytosol)

34. RE2677
   udpgalactose + n-acylsphingosine → H+ + udp c9h11n2o12p2 + d-galactosyl-n-acylsphingosine  (Golgi apparatus)
   Genes: LOC100757466

35. Alpha-Galactosidase
   h2o + trihexosyl ceramide → d-galactose + galactosyl glucosyl ceramide  (cytosol)
   Genes: Gla

36. Globotriaosylceramide 3-Beta-N-Acetylgalactosaminyltransferase
   trihexosyl ceramide + udp-n-acetyl-d-galactosamine → H+ + udp c9h11n2o12p2 + globoside  (cytosol)
   Genes: B3galnt1

37. Beta-N-Acetylhexosaminidase
   h2o + globoside → n-acetyl-d-galactosamine + trihexosyl ceramide  (cytosol)
   Genes: LOC100756663 or LOC100756951 or LOC100766960 or Hexd or Hexa

38. Globoside Alpha-N-Acetylgalactosaminyltransferase
   globoside + udp-n-acetyl-d-galactosamine → H+ + udp c9h11n2o12p2 + n-acetyl-d-galactosaminyl-n-acetyl-d-galactosaminyl-1,3-d-galactosyl-1,4-d-galactosyl-1,4-d-glucosylceramide  (cytosol)
   Genes: Gbgt1

39. Alpha-N-Acetylgalactosaminidase
   h2o + n-acetyl-d-galactosaminyl-n-acetyl-d-galactosaminyl-1,3-d-galactosyl-1,4-d-galactosyl-1,4-d-glucosylceramide → n-acetyl-d-galactosamine + globoside  (cytosol)
   Genes: Naga

40. Globotriaosylceramide 3-Beta-N-Acetylgalactosaminyltransferase
   udp-n-acetyl-d-galactosamine + trihexosyl ceramide → H+ + udp c9h11n2o12p2 + globoside  (lysosome)
   Genes: B3galnt1

41. Beta-N-Acetylhexosaminidase
   h2o + globoside → n-acetyl-d-galactosamine + trihexosyl ceramide  (lysosome)
   Genes: LOC100756663 or LOC100756951 or LOC100766960 or Hexd or Hexa

42. HMR 0835
   gm2a + n-acetyl-beta-d-galactosaminyl-(1->4)-[alpha-n-acetylneuraminosyl-(2->3)]-beta-d-galactosyl-beta-d-glucosyl-(1<->1)-ceramide anion → gm2a:gm2-ganglioside  (lysosome)
   Genes: Gm2a

43. Beta-N-Acetylhexosaminidase
   h2o + gm2a:gm2-ganglioside → gm2a + n-acetyl-d-galactosamine + alpha-n-acetylneuraminosyl-(2->3)-beta-d-galactosyl-(1->4)-beta-d-glucosylceramide(1-); gm3  (lysosome)
   Genes: LOC100756663 or LOC100756951 or LOC100766960 or Hexd or Hexa

Subsystem: GLYCOSPHINGOLIPID METABOLISM